One subsystem of Streptomyces albus (jmcamza/biotech-strains-gems), a genome-scale metabolic model of Streptomyces albus: 19 reactions and 30 genes.
The model file names no subsystems; reactions are grouped by the subsystem or pathway that their identifiers have in BiGG, VMH, KEGG or MetaCyc, so a group may be only a fragment of its pathway.

1. 3-deoxy-D-arabino-heptulosonate 7-phosphate synthetase, EC 2.5.1.54
   D-Erythrose 4-phosphate + H2O + Phosphoenolpyruvate → 2-Dehydro-3-deoxy-D-arabino-heptonate 7-phosphate + Phosphate  (cytosol)
   Genes: WP_040254338.1

2. 3-dehydroquinate synthase, EC 4.2.3.4
   2-Dehydro-3-deoxy-D-arabino-heptonate 7-phosphate → 3-Dehydroquinate + Phosphate  (cytosol)
   Genes: WP_040255096.1 or WP_052482047.1

3. 3-dehydroquinate dehydratase, irreversible, EC 4.2.1.10
   3-Dehydroquinate → 3-Dehydroshikimate + H2O  (cytosol)
   Genes: WP_040248068.1 or WP_040254582.1

4. Shikimate dehydrogenase, EC 1.1.1.282
   3-Dehydroshikimate + H+ + NADPH ⇌ NADP+ + Shikimate  (cytosol)
   Genes: WP_040255094.1

5. Shikimate kinase, EC 2.7.1.71
   ATP + Shikimate → ADP + H+ + Shikimate 5-phosphate  (cytosol)
   Genes: WP_052483263.1

6. 3-phosphoshikimate 1-carboxyvinyltransferase, EC 2.5.1.19
   Phosphoenolpyruvate + Shikimate 5-phosphate ⇌ 5-O-(1-Carboxyvinyl)-3-phosphoshikimate + Phosphate  (cytosol)
   Genes: WP_040248509.1 or WP_040250564.1 or WP_040254816.1

7. Chorismate synthase, EC 4.2.3.5
   5-O-(1-Carboxyvinyl)-3-phosphoshikimate → Chorismate + Phosphate  (cytosol)
   Genes: WP_040255095.1

8. Anthranilate synthase, EC 4.1.3.27
   Chorismate + L-Glutamine → Anthranilate + L-Glutamate + H+ + Pyruvate  (cytosol)
   Genes: WP_040254465.1 or WP_040255189.1

9. Anthranilate phosphoribosyltransferase, EC 2.4.2.18
   Anthranilate + 5-Phospho-alpha-D-ribose 1-diphosphate → Diphosphate + N-(5-Phospho-D-ribosyl)anthranilate  (cytosol)
   Genes: WP_040254299.1

10. Phosphoribosylanthranilate isomerase (irreversible), EC 5.3.1.24
   N-(5-Phospho-D-ribosyl)anthranilate → 1-(2-Carboxyphenylamino)-1-deoxy-D-ribulose 5-phosphate  (cytosol)
   Genes: WP_040254453.1

11. Indole-3-glycerol-phosphate synthase, EC 4.1.1.48
   1-(2-Carboxyphenylamino)-1-deoxy-D-ribulose 5-phosphate + H+ → C'-(3-Indolyl)-glycerol 3-phosphate + CO2 + H2O  (cytosol)
   Genes: WP_040254474.1

12. Tryptophan synthase (indoleglycerol phosphate), EC 4.2.1.20
   C'-(3-Indolyl)-glycerol 3-phosphate + L-Serine → Glyceraldehyde 3-phosphate + H2O + L-Tryptophan  (cytosol)
   Genes: WP_040254476.1 and WP_040254478.1

13. Tryptophan synthase (indoleglycerol phosphate), EC 4.2.1.20
   C'-(3-Indolyl)-glycerol 3-phosphate → Glyceraldehyde 3-phosphate + Indole  (cytosol)
   Genes: WP_040247250.1 or (WP_040254476.1 and WP_040254478.1)

14. Tryptophan synthase (indole), EC 4.2.1.20
   Indole + L-Serine → H2O + L-Tryptophan  (cytosol)
   Genes: WP_040254476.1 and WP_040254478.1

15. Phenylalanine transaminase, EC 2.6.1.9
   2-Oxoglutarate + L-Phenylalanine ⇌ L-Glutamate + Phenylpyruvate  (cytosol)
   Genes: WP_040251718.1 or WP_040252625.1 or WP_040255002.1 or WP_040255144.1 or WP_040256647.1 or WP_063778722.1 or WP_078845301.1

16. Tyrosine transaminase, EC 2.6.1.1, 2.6.1.5, 2.6.1.57
   2-Oxoglutarate + L-Tyrosine ⇌ 3-(4-Hydroxyphenyl)pyruvate + L-Glutamate  (cytosol)
   Genes: WP_040252625.1 or WP_040255144.1 or WP_040256647.1 or WP_063778722.1 or WP_078845301.1

17. Chorismate mutase, EC 5.4.99.5
   Chorismate → Prephenate  (cytosol)
   Genes: WP_040254815.1 or WP_052482643.1

18. Prephenate dehydrogenase, EC 1.3.1.12
   NAD+ + Prephenate → 3-(4-Hydroxyphenyl)pyruvate + CO2 + NADH  (cytosol)
   Genes: WP_040245935.1 or WP_040254816.1 or WP_052482643.1

19. Prephenate dehydratase, EC 4.2.1.91
   H+ + Prephenate → CO2 + H2O + Phenylpyruvate  (cytosol)
   Genes: WP_040251449.1

Subsystem: Tyrosine, Tryptophan, and Phenylalanine Metabolism